One subsystem of KBase model GCF_000800295.1, a genome-scale metabolic model of Parvimonas micra: 18 reactions and 8 genes.
The model file names no subsystems; reactions are grouped by the subsystem or pathway that their identifiers have in BiGG, VMH, KEGG or MetaCyc, so a group may be only a fragment of its pathway.

1. biotin-carboxyl-carrier-protein:carbon-dioxide ligase (ADP-forming), EC 6.3.4.14
   ATP + H2CO3 + Holo-[carboxylase] <=> ADP + Phosphate + H+ + Carboxybiotin-carboxyl-carrier protein  (cytosol)
   Genes: NW74_RS06750 and NW74_RS06700 and NW74_RS06755

2. [Acyl-carrier-protein] acetyltransferase
   CoA + H+ + hexadecanoyl-acp <=> Palmitoyl-CoA + ACP  (cytosol)
   Genes: NW74_RS06720

3. Malonyl-CoA:[acyl-carrier-protein] S-malonyltransferase, EC 2.3.1.39, 2.3.1.85, 2.3.1.86
   H+ + Malonyl-CoA + ACP <=> CoA + Malonyl-acyl-carrierprotein-  (cytosol)
   Genes: NW74_RS06720

4. butyryl-[acyl-carrier protein]:malonyl-[acyl-carrier-protein] C-acyltransferase (decarboxylating), EC 2.3.1.179, 2.3.1.180, 2.3.1.41
   Butyryl-ACP + Malonyl-acyl-carrierprotein- => CO2 + 3-Oxohexanoyl-[acp] + ACP  (cytosol)
   Genes: NW74_RS06735 and NW74_RS06710

5. (3R)-3-Hydroxyhexanoyl-[acyl-carrier-protein]:NADP+ oxidoreductase, EC 1.1.1.100, 2.3.1.85, 2.3.1.86
   NADP + D-3-Hydroxyhexanoyl-[acp] <=> NADPH + 3-Oxohexanoyl-[acp]  (cytosol)
   Genes: NW74_RS07025 and NW74_RS06715

6. acetyl-CoA:[acyl-carrier-protein] S-acetyltransferase, EC 2.3.1.179, 2.3.1.180, 2.3.1.38
   Acetyl-CoA + ACP <=> CoA + Acetyl-ACP  (cytosol)
   Genes: NW74_RS06735 and NW74_RS06710

7. Acyl-[acyl-carrier-protein]:malonyl-[acyl-carrier-protein] C-acyltransferase (decarboxylating), EC 2.3.1.179, 2.3.1.180, 2.3.1.41
   Malonyl-acyl-carrierprotein- + Acetyl-ACP => CO2 + Acetoacetyl-ACP + ACP  (cytosol)
   Genes: NW74_RS06710 and NW74_RS06735

8. (3R)-3-Hydroxybutanoyl-[acyl-carrier protein]:NADP+ oxidoreductase, EC 1.1.1.100, 2.3.1.85, 2.3.1.86
   NADP + (R)-3-Hydroxybutanoyl-[acyl-carrier protein] <=> NADPH + Acetoacetyl-ACP  (cytosol)
   Genes: NW74_RS07025 and NW74_RS06715

9. hexanoyl-[acyl-carrier protein]:malonyl-[acyl-carrier-protein] C-acyltransferase (decarboxylating), EC 2.3.1.179, 2.3.1.180, 2.3.1.41
   H+ + Hexanoyl-ACP + Malonyl-acyl-carrierprotein- => CO2 + 3-oxooctanoyl-acp + ACP  (cytosol)
   Genes: NW74_RS06710 and NW74_RS06735

10. (3R)-3-Hydroxyoctanoyl-[acyl-carrier-protein]:NADP+ oxidoreductase, EC 1.1.1.100, 2.3.1.85, 2.3.1.86
   NADP + (R)-3-Hydroxyoctanoyl-[acyl-carrier protein] <=> NADPH + H+ + 3-oxooctanoyl-acp  (cytosol)
   Genes: NW74_RS07025 and NW74_RS06715

11. Decanoyl-[acyl-carrier protein]:malonyl-[acyl-carrier-protein] C-acyltransferase (decarboxylating), EC 2.3.1.179, 2.3.1.180, 2.3.1.41
   Decanoyl-ACP + Malonyl-acyl-carrierprotein- => CO2 + 3-oxododecanoyl-acp + ACP  (cytosol)
   Genes: NW74_RS06735 and NW74_RS06710

12. (3R)-3-Hydroxydodecanoyl-[acyl-carrier-protein]:NADP+ oxidoreductase, EC 1.1.1.100, 2.3.1.85, 2.3.1.86
   NADP + D-3-Hydroxydodecanoyl-[acp] <=> NADPH + 3-oxododecanoyl-acp  (cytosol)
   Genes: NW74_RS07025 and NW74_RS06715

13. dodecanoyl-[acyl-carrier-protein]:malonyl-[acyl-carrier-protein] C-acyltransferase (decarboxylating), EC 2.3.1.179, 2.3.1.180, 2.3.1.41
   Dodecanoyl-ACP + Malonyl-acyl-carrierprotein- => CO2 + 3-oxotetradecanoyl-acp + ACP  (cytosol)
   Genes: NW74_RS06735 and NW74_RS06710

14. (3R)-3-Hydroxytetradecanoyl-[acyl-carrier-protein]:NADP+ oxidoreductase, EC 1.1.1.100, 2.3.1.85, 2.3.1.86
   NADP + HMA <=> NADPH + 3-oxotetradecanoyl-acp  (cytosol)
   Genes: NW74_RS07025 and NW74_RS06715

15. Tetradecanoyl-[acyl-carrier protein]:malonyl-[acyl-carrier-protein] C-acyltransferase (decarboxylating), EC 2.3.1.179, 2.3.1.180, 2.3.1.41
   Myristoyl-ACP + Malonyl-acyl-carrierprotein- => CO2 + 3-oxohexadecanoyl-acp + ACP  (cytosol)
   Genes: NW74_RS06735 and NW74_RS06710

16. (3R)-3-Hydroxypalmitoyl-[acyl-carrier-protein]:NADP+ oxidoreductase, EC 1.1.1.100, 2.3.1.85, 2.3.1.86
   NADP + R-3-hydroxypalmitoyl-acyl-carrierprotein- <=> NADPH + 3-oxohexadecanoyl-acp  (cytosol)
   Genes: NW74_RS07025 and NW74_RS06715

17. Octanoyl-[acyl-carrier protein]:malonyl-[acyl-carrier-protein] C-acyltransferase (decarboxylating), EC 2.3.1.179, 2.3.1.180, 2.3.1.41
   Octanoyl-ACP + Malonyl-acyl-carrierprotein- => CO2 + 3-oxodecanoyl-acp + ACP  (cytosol)
   Genes: NW74_RS06710 and NW74_RS06735

18. (3R)-3-Hydroxydecanoyl-[acyl-carrier-protein]:NADP+ oxidoreductase, EC 1.1.1.100, 2.3.1.85, 2.3.1.86
   NADP + (R)-3-Hydroxydecanoyl-[acyl-carrier protein] <=> NADPH + H+ + 3-oxodecanoyl-acp  (cytosol)
   Genes: NW74_RS07025 and NW74_RS06715

Subsystem: Fatty acid biosynthesis